# Biosynthesis of vancomycin group antibiotics - Acidovorax sp. DW039
KEGG pathway aciq01055
Organism: Acidovorax sp. DW039 (Prokaryotes > Bacteria > Betaproteobacteria > Acidovorax)
Projected from a reference pathway through KEGG orthologs, so not all of it need apply to this organism.
Class: Metabolism > Metabolism of terpenoids and polyketides

## Reactions
dTDP-glucose => dTDP-4-oxo-6-deoxy-D-glucose. dTDP-glucose <=> dTDP-4-oxo-6-deoxy-D-glucose + H2O (R06513, EC 4.2.1.46). Catalysed by dTDP-glucose 4,6-dehydratase: rfbB (ACDW_07170).
(S)-4-Hydroxymandelate => 4-Hydroxyphenylglyoxylate. (S)-4-Hydroxymandelate + Oxygen <=> 4-Hydroxyphenylglyoxylate + Hydrogen peroxide (R06633, EC 1.1.3.46). Catalysed by 4-hydroxymandelate oxidase: ACDW_28310.
